A KEGG organism pathway
Organism: Nitratidesulfovibrio vulgaris RCH1 (Prokaryotes > Bacteria > Thermodesulfobacteriota > Nitratidesulfovibrio) (part 2 of 6)
The steps and any description are KEGG's general ones. This genome's genes are matched to them by orthology.

Reaction sequence 14:
Step 4: D-glycero-beta-D-manno-Heptose 1-phosphate <=> ADP-D-glycero-beta-D-manno-heptose. ATP + D-glycero-beta-D-manno-Heptose 1-phosphate <=> Diphosphate + ADP-D-glycero-beta-D-manno-heptose (R05644, EC 2.7.7.70). Catalysed by D-glycero-beta-D-manno-heptose 1-phosphate adenylyltransferase: Deval_0169.
Step 5: ADP-D-glycero-beta-D-manno-heptose <=> ADP-L-glycero-beta-D-manno-heptose (R05176, EC 5.1.3.20). Catalysed by ADP-L-glycero-D-manno-heptose 6-epimerase: Deval_0439.

Reaction sequence 15:
Step 1: L-Aspartate <=> Iminoaspartate. L-Aspartate + Oxygen <=> Iminoaspartate + Hydrogen peroxide (R00481, EC 1.4.3.16). Catalysed by L-aspartate oxidase: Deval_1494, Deval_2855.
Step 2: Iminoaspartate <=> Quinolinate. Quinolinate + 2 H2O + Orthophosphate <=> Iminoaspartate + Glycerone phosphate (R04292, EC 2.5.1.72). Catalysed by quinolinate synthase: Deval_1495.
Step 3: Quinolinate <=> Nicotinate D-ribonucleotide. Nicotinate D-ribonucleotide + Diphosphate + CO2 <=> Quinolinate + 5-Phospho-alpha-D-ribose 1-diphosphate (R03348, EC 2.4.2.19). Catalysed by nicotinate-nucleotide pyrophosphorylase (carboxylating): Deval_1496.
Step 4: Nicotinate D-ribonucleotide <=> Deamino-NAD+. ATP + Nicotinate D-ribonucleotide <=> Diphosphate + Deamino-NAD+ (R03005, EC 2.7.7.18). Catalysed by nicotinate-nucleotide adenylyltransferase: Deval_1357.
Step 5: Deamino-NAD+ <=> NAD+. ATP + Deamino-NAD+ + L-Glutamine + H2O <=> AMP + Diphosphate + NAD+ + L-Glutamate (R00257, EC 6.3.5.1). Catalysed by NAD+ synthase (glutamine-hydrolysing): Deval_1683.

Reaction sequence 16:
Step 1: D-Fructose 6-phosphate + D-Glyceraldehyde 3-phosphate <=> D-Erythrose 4-phosphate + D-Xylulose 5-phosphate (R01067, EC 2.2.1.1). Catalysed by transketolase: Deval_2334.
Step 2: D-Erythrose 4-phosphate + D-Fructose 6-phosphate <=> Sedoheptulose 7-phosphate + D-Glyceraldehyde 3-phosphate. Sedoheptulose 7-phosphate + D-Glyceraldehyde 3-phosphate <=> D-Erythrose 4-phosphate + D-Fructose 6-phosphate (R08575, EC 2.2.1.2). Catalysed by transaldolase: Deval_1633.
Step 3: Sedoheptulose 7-phosphate + D-Glyceraldehyde 3-phosphate <=> D-Ribose 5-phosphate + D-Xylulose 5-phosphate (R01641, EC 2.2.1.1). Catalysed by transketolase: Deval_2334.
Step 4: D-Xylulose 5-phosphate <=> D-Ribulose 5-phosphate. D-Ribulose 5-phosphate <=> D-Xylulose 5-phosphate (R01529, EC 5.1.3.1). Catalysed by ribulose-phosphate 3-epimerase: Deval_2335.
Step 5: D-Ribulose 5-phosphate <=> D-Ribose 5-phosphate. D-Ribose 5-phosphate <=> D-Ribulose 5-phosphate (R01056, EC 5.3.1.6). Catalysed by ribose 5-phosphate isomerase B: Deval_1713.

Reaction sequence 17:
Step 1: Pimeloyl-[acyl-carrier protein] <=> 8-Amino-7-oxononanoate. Pimeloyl-[acyl-carrier protein] + L-Alanine <=> 8-Amino-7-oxononanoate + Acyl-carrier protein + CO2 (R10124, EC 2.3.1.47). Catalysed by 8-amino-7-oxononanoate synthase: Deval_2366.
Step 2: New starting compound: Pimeloyl-CoA <=> 8-Amino-7-oxononanoate. Pimeloyl-CoA + L-Alanine <=> 8-Amino-7-oxononanoate + CoA + CO2 (R03210, EC 2.3.1.47). Catalysed by 8-amino-7-oxononanoate synthase: Deval_2366.
Step 3: 8-Amino-7-oxononanoate <=> 7,8-Diaminononanoate. S-Adenosyl-L-methionine + 8-Amino-7-oxononanoate <=> S-Adenosyl-4-methylthio-2-oxobutanoate + 7,8-Diaminononanoate (R03231, EC 2.6.1.62). Catalysed by adenosylmethionine---8-amino-7-oxononanoate aminotransferase: Deval_2360.
Step 4: 7,8-Diaminononanoate <=> Dethiobiotin. ATP + 7,8-Diaminononanoate + CO2 <=> ADP + Orthophosphate + Dethiobiotin (R03182, EC 6.3.3.3). Catalysed by dethiobiotin synthetase: Deval_2367.
Step 5: Dethiobiotin <=> Biotin. Dethiobiotin + Sulfur donor + 2 S-Adenosyl-L-methionine + 2 e- + 2 H+ <=> Biotin + 2 L-Methionine + 2 5'-Deoxyadenosine (R01078, EC 2.8.1.6). Catalysed by biotin synthase: Deval_1531, Deval_2359.

Reaction sequence 18:
Step 1: D-Fructose 6-phosphate <=> D-Mannose 6-phosphate. D-Mannose 6-phosphate <=> D-Fructose 6-phosphate (R00772, EC 5.3.1.8). Catalysed by mannose-1-phosphate guanylyltransferase / mannose-6-phosphate isomerase: Deval_0640.
Step 2: D-Mannose 6-phosphate <=> D-Mannose 1-phosphate (R01818, EC 5.4.2.8). Catalysed by phosphomannomutase / phosphoglucomutase: Deval_0629.
Step 3: D-Mannose 1-phosphate <=> GDP-mannose. GTP + D-Mannose 1-phosphate <=> Diphosphate + GDP-mannose (R00885, EC 2.7.7.13). Catalysed by mannose-1-phosphate guanylyltransferase / mannose-6-phosphate isomerase: Deval_0640.
Step 4: GDP-mannose <=> GDP-4-dehydro-6-deoxy-D-mannose. GDP-mannose <=> GDP-4-dehydro-6-deoxy-D-mannose + H2O (R00888, EC 4.2.1.47). Catalysed by GDPmannose 4,6-dehydratase: Deval_0410.
Step 5: GDP-4-dehydro-6-deoxy-D-mannose <=> GDP-4-amino-4,6-dideoxy-alpha-D-mannose. GDP-4-amino-4,6-dideoxy-alpha-D-mannose + 2-Oxoglutarate <=> GDP-4-dehydro-6-deoxy-D-mannose + L-Glutamate (R10460, EC 2.6.1.102). Catalysed by perosamine synthetase: Deval_0318.

Reaction sequence 19:
Step 1: IMP <=> N6-(1,2-Dicarboxyethyl)-AMP. GTP + IMP + L-Aspartate <=> GDP + Orthophosphate + N6-(1,2-Dicarboxyethyl)-AMP (R01135, EC 6.3.4.4). Catalysed by adenylosuccinate synthase: Deval_2961.
Step 2: N6-(1,2-Dicarboxyethyl)-AMP <=> AMP. N6-(1,2-Dicarboxyethyl)-AMP <=> Fumarate + AMP (R01083, EC 4.3.2.2). Catalysed by adenylosuccinate lyase: Deval_2717.
Step 3: AMP <=> ADP. ATP + AMP <=> 2 ADP (R00127, EC 2.7.4.3). Catalysed by adenylate kinase: Deval_1378.
Step 4: ADP <=> ATP. ATP + NDP <=> ADP + Nucleoside triphosphate (R00331, EC 2.7.4.6). Catalysed by nucleoside-diphosphate kinase: Deval_2163.

Reaction sequence 20:
Step 1: D-Ribulose 5-phosphate <=> D-Arabinose 5-phosphate. D-Arabinose 5-phosphate <=> D-Ribulose 5-phosphate (R01530, EC 5.3.1.13). Catalysed by arabinose-5-phosphate isomerase: Deval_0184.
Step 2: D-Arabinose 5-phosphate <=> 3-Deoxy-D-manno-octulosonate 8-phosphate. 3-Deoxy-D-manno-octulosonate 8-phosphate + Orthophosphate <=> Phosphoenolpyruvate + D-Arabinose 5-phosphate + H2O (R03254, EC 2.5.1.55). Catalysed by 2-dehydro-3-deoxyphosphooctonate aldolase (KDO 8-P synthase): Deval_1669.
Step 3: 3-Deoxy-D-manno-octulosonate 8-phosphate <=> 3-Deoxy-D-manno-octulosonate. 3-Deoxy-D-manno-octulosonate 8-phosphate + H2O <=> 3-Deoxy-D-manno-octulosonate + Orthophosphate (R03350, EC 3.1.3.45). Catalysed by 3-deoxy-D-manno-octulosonate 8-phosphate phosphatase (KDO 8-P phosphatase): Deval_1668.
Step 4: 3-Deoxy-D-manno-octulosonate <=> CMP-3-deoxy-D-manno-octulosonate. CTP + 3-Deoxy-D-manno-octulosonate <=> Diphosphate + CMP-3-deoxy-D-manno-octulosonate (R03351, EC 2.7.7.38). Catalysed by 3-deoxy-manno-octulosonate cytidylyltransferase (CMP-KDO synthetase): Deval_0308, Deval_2878.

Reaction sequence 21:
Step 1: Glycine + Lipoylprotein <=> [Protein]-S8-aminomethyldihydrolipoyllysine + CO2 (R03425, EC 1.4.4.2). Catalysed by glycine cleavage system P protein (glycine dehydrogenase) subunit 1: Deval_1862; glycine cleavage system P protein (glycine dehydrogenase) subunit 2: Deval_1863.
Step 2: [Protein]-S8-aminomethyldihydrolipoyllysine + Tetrahydrofolate <=> Dihydrolipoylprotein + 5,10-Methylenetetrahydrofolate + Ammonia (R04125, EC 2.1.2.10). Catalysed by glycine cleavage system T protein (aminomethyltransferase): Deval_1608.
Step 3: Dihydrolipoylprotein <=> Lipoylprotein. Dihydrolipoylprotein + NAD+ <=> Lipoylprotein + NADH + H+ (R03815, EC 1.8.1.4). Catalysed by dihydrolipoyl dehydrogenase: Deval_1864.
Step 4: From the substrate of step 2: Glycine + Tetrahydrofolate <=> Ammonia + 5,10-Methylenetetrahydrofolate. Glycine + Tetrahydrofolate + NAD+ <=> 5,10-Methylenetetrahydrofolate + Ammonia + CO2 + NADH + H+ (R01221, EC 1.4.1.27). Catalysed by glycine cleavage system P protein (glycine dehydrogenase) subunit 1: Deval_1862; glycine cleavage system P protein (glycine dehydrogenase) subunit 2: Deval_1863; dihydrolipoyl dehydrogenase: Deval_1864; glycine cleavage system T protein (aminomethyltransferase): Deval_1608; glycine cleavage system H protein: Deval_1861.

Reaction sequence 22:
Step 1: 3-Methyl-2-oxobutanoic acid + Acetyl-CoA <=> alpha-Isopropylmalate. alpha-Isopropylmalate + CoA <=> Acetyl-CoA + 3-Methyl-2-oxobutanoic acid + H2O (R01213, EC 2.3.3.13). Catalysed by 2-isopropylmalate synthase: Deval_1393, Deval_2753.
Step 2: alpha-Isopropylmalate => (2R,3S)-3-Isopropylmalate. alpha-Isopropylmalate <=> 2-Isopropylmaleate + H2O (R03968, EC 4.2.1.33). Catalysed by 3-isopropylmalate/(R)-2-methylmalate dehydratase large subunit: Deval_2754; 3-isopropylmalate/(R)-2-methylmalate dehydratase small subunit: Deval_2755. Then: (2R,3S)-3-Isopropylmalate <=> 2-Isopropylmaleate + H2O (R04001, EC 4.2.1.33). Catalysed by 3-isopropylmalate/(R)-2-methylmalate dehydratase large subunit: Deval_2754; 3-isopropylmalate/(R)-2-methylmalate dehydratase small subunit: Deval_2755.
Step 3: (2R,3S)-3-Isopropylmalate <=> 4-Methyl-2-oxopentanoate. (2R,3S)-3-Isopropylmalate + NAD+ <=> (2S)-2-Isopropyl-3-oxosuccinate + NADH + H+ (R04426, EC 1.1.1.85). Catalysed by 3-isopropylmalate dehydrogenase: Deval_2757. Then: 4-Methyl-2-oxopentanoate + CO2 <=> (2S)-2-Isopropyl-3-oxosuccinate (R01652). Non-enzymatic.

Reaction sequence 23:
Step 1: Sulfate <=> Adenylyl sulfate. ATP + Sulfate <=> Diphosphate + Adenylyl sulfate (R00529, EC 2.7.7.4). Catalysed by sulfate adenylyltransferase: Deval_1193.
Step 2: Adenylyl sulfate <=> Sulfite. AMP + Sulfite + FAD <=> Adenylyl sulfate + FADH2 (R08553, EC 1.8.99.2). Catalysed by adenylylsulfate reductase, subunit A: Deval_0777; adenylylsulfate reductase, subunit B: Deval_0776.
Step 3: Sulfite <=> Protein-trisulfide. Protein-trisulfide + NAD+ + 3 H2O <=> Protein dithiol + Sulfite + NADH + H+ (R00861, EC 1.8.1.22). Catalysed by dissimilatory sulfite reductase alpha subunit: Deval_0364; dissimilatory sulfite reductase beta subunit: Deval_0365.
Step 4: Protein-trisulfide <=> Hydrogen sulfide. Hydrogen sulfide + Protein dithiol + 2 p-Benzoquinone <=> Protein-trisulfide + 2 Hydroquinone (R13227, EC 1.8.5.10). Catalysed by [DsrC]-trisulfide reductase subunit M: Deval_1189; [DsrC]-trisulfide reductase subunit K: Deval_1188; [DsrC]-trisulfide reductase subunit J: Deval_1187; [DsrC]-trisulfide reductase subunit O: Deval_1186; [DsrC]-trisulfide reductase subunit P: Deval_1185.

Reaction sequence 24 (genes listed for only part of it):
Step 1: Pyruvate + Thiamin diphosphate => 2-(alpha-Hydroxyethyl)thiamine diphosphate. Pyruvate + Thiamin diphosphate <=> 2-(alpha-Hydroxyethyl)thiamine diphosphate + CO2 (R00014, EC 2.2.1.6). Catalysed by acetolactate synthase I/II/III large subunit: Deval_0326, Deval_1271, Deval_3043; acetolactate synthase I/III small subunit: Deval_0327, Deval_0572, Deval_1272.
Step 2: 2-(alpha-Hydroxyethyl)thiamine diphosphate + Enzyme N6-(lipoyl)lysine => [Dihydrolipoyllysine-residue acetyltransferase] S-acetyldihydrolipoyllysine + Thiamin diphosphate. Reaction R03270. No gene is listed for this step.
Step 3: [Dihydrolipoyllysine-residue acetyltransferase] S-acetyldihydrolipoyllysine => Acetyl-CoA + Enzyme N6-(dihydrolipoyl)lysine. Reaction R02569. No gene is listed for this step.
* Alternative to steps 1-3: Pyruvate <=> Acetyl-CoA. Pyruvate + CoA + NAD+ <=> Acetyl-CoA + CO2 + NADH + H+ (R00209, EC 1.2.1.104). Catalysed by dihydrolipoyl dehydrogenase: Deval_1864. Alternatively: 2 Reduced ferredoxin + Acetyl-CoA + CO2 + 2 H+ <=> 2 Oxidized ferredoxin + Pyruvate + CoA (R01196, EC 1.2.7.1, 1.2.7.11). Catalysed by 2-oxoglutarate/2-oxoacid ferredoxin oxidoreductase subunit alpha: Deval_1366, Deval_1725, Deval_3090; 2-oxoglutarate/2-oxoacid ferredoxin oxidoreductase subunit beta: Deval_1365, Deval_1724, Deval_3089; pyruvate-ferredoxin/flavodoxin oxidoreductase: Deval_2796. Alternatively: Pyruvate + CoA + Oxidized flavodoxin <=> Acetyl-CoA + CO2 + Reduced flavodoxin (R10866, EC 1.2.8.1). Catalysed by pyruvate-ferredoxin/flavodoxin oxidoreductase: Deval_2796.
Step 4: Enzyme N6-(dihydrolipoyl)lysine <=> Enzyme N6-(lipoyl)lysine. Enzyme N6-(dihydrolipoyl)lysine + NAD+ <=> Enzyme N6-(lipoyl)lysine + NADH + H+ (R07618, EC 1.8.1.4). Catalysed by dihydrolipoyl dehydrogenase: Deval_1864.

Reaction sequence 25:
Step 1: D-Glucose 1-phosphate <=> dTDP-glucose. dTTP + D-Glucose 1-phosphate <=> Diphosphate + dTDP-glucose (R02328, EC 2.7.7.24). Catalysed by glucose-1-phosphate thymidylyltransferase: Deval_0855.
Step 2: dTDP-glucose <=> dTDP-4-oxo-6-deoxy-D-glucose. dTDP-glucose <=> dTDP-4-oxo-6-deoxy-D-glucose + H2O (R06513, EC 4.2.1.46). Catalysed by dTDP-glucose 4,6-dehydratase: Deval_1259.
Step 3: dTDP-4-oxo-6-deoxy-D-glucose <=> dTDP-4-dehydro-beta-L-rhamnose (R06514, EC 5.1.3.13). Catalysed by dTDP-4-dehydrorhamnose 3,5-epimerase: Deval_0102, Deval_0641.
Step 4: dTDP-4-dehydro-beta-L-rhamnose <=> dTDP-L-rhamnose. dTDP-L-rhamnose + NADP+ <=> dTDP-4-dehydro-beta-L-rhamnose + NADPH + H+ (R02777, EC 1.1.1.133). Catalysed by dTDP-4-dehydrorhamnose reductase: Deval_1258.

Reaction sequence 26:
Step 1: Octanoyl-[acp] <=> [Lipoyl-carrier protein E2]-N6-octanoyl-L-lysine. Octanoyl-[acp] + Lipoyl-carrier protein E2 <=> [Lipoyl-carrier protein E2]-N6-octanoyl-L-lysine + Acyl-carrier protein (R12427, EC 2.3.1.181). Catalysed by lipoyl(octanoyl) transferase: Deval_0836.
Step 2: [Lipoyl-carrier protein E2]-N6-octanoyl-L-lysine <=> Enzyme N6-(dihydrolipoyl)lysine. [Lipoyl-carrier protein E2]-N6-octanoyl-L-lysine + [Fe-S] cluster scaffold protein carrying a [4Fe-4S]2+ cluster + 2 S-Adenosyl-L-methionine + 2 Reduced [2Fe-2S] ferredoxin + 8 H+ <=> Enzyme N6-(dihydrolipoyl)lysine + [Fe-S] cluster scaffold protein + 2 Hydrogen sulfide + 4 Fe2+ + 2 L-Methionine + 2 5'-Deoxyadenosine + 2 Oxidized [2Fe-2S] ferredoxin (R12423, EC 2.8.1.8). Catalysed by lipoyl synthase: Deval_0835.
Step 3: From the substrate of step 1: Octanoyl-[acp] <=> [Glycine cleavage system H]-N6-octanoyl-L-lysine. Octanoyl-[acp] + Glycine cleavage system H <=> [Glycine cleavage system H]-N6-octanoyl-L-lysine + Acyl-carrier protein (R12428, EC 2.3.1.181). Catalysed by lipoyl(octanoyl) transferase: Deval_0836.
Step 4: [Glycine cleavage system H]-N6-octanoyl-L-lysine <=> Dihydrolipoylprotein. [Glycine cleavage system H]-N6-octanoyl-L-lysine + [Fe-S] cluster scaffold protein carrying a [4Fe-4S]2+ cluster + 2 S-Adenosyl-L-methionine + 2 Reduced [2Fe-2S] ferredoxin + 8 H+ <=> Dihydrolipoylprotein + [Fe-S] cluster scaffold protein + 2 Hydrogen sulfide + 4 Fe2+ + 2 L-Methionine + 2 5'-Deoxyadenosine + 2 Oxidized [2Fe-2S] ferredoxin (R12424, EC 2.8.1.8). Catalysed by lipoyl synthase: Deval_0835.

Reaction sequence 27:
Step 1: 5-(2-Hydroxyethyl)-4-methylthiazole <=> 4-Methyl-5-(2-phosphooxyethyl)thiazole. ATP + 5-(2-Hydroxyethyl)-4-methylthiazole <=> ADP + 4-Methyl-5-(2-phosphooxyethyl)thiazole (R04448, EC 2.7.1.50). Catalysed by hydroxyethylthiazole kinase: Deval_2188.
Step 2: New starting compound: 4-Amino-5-hydroxymethyl-2-methylpyrimidine <=> 4-Amino-2-methyl-5-(phosphooxymethyl)pyrimidine. ATP + 4-Amino-5-hydroxymethyl-2-methylpyrimidine <=> ADP + 4-Amino-2-methyl-5-(phosphooxymethyl)pyrimidine (R03471, EC 2.7.1.49). Catalysed by hydroxymethylpyrimidine/phosphomethylpyrimidine kinase: Deval_0860.
Step 3: 4-Amino-2-methyl-5-(phosphooxymethyl)pyrimidine <=> 4-Amino-5-hydroxymethyl-2-methylpyrimidine diphosphate. ATP + 4-Amino-2-methyl-5-(phosphooxymethyl)pyrimidine <=> ADP + 4-Amino-5-hydroxymethyl-2-methylpyrimidine diphosphate (R04509, EC 2.7.4.7). Catalysed by hydroxymethylpyrimidine/phosphomethylpyrimidine kinase: Deval_0860.
Step 4: 4-Amino-5-hydroxymethyl-2-methylpyrimidine diphosphate + 4-Methyl-5-(2-phosphooxyethyl)thiazole <=> Thiamin monophosphate. 4-Amino-5-hydroxymethyl-2-methylpyrimidine diphosphate + 4-Methyl-5-(2-phosphooxyethyl)thiazole <=> Diphosphate + Thiamin monophosphate (R03223, EC 2.5.1.3). Catalysed by thiamine-phosphate pyrophosphorylase: Deval_1943, Deval_2187.

Reaction sequence 28:
Step 1: UDP-N-acetyl-alpha-D-glucosamine <=> UDP-N-acetyl-2-amino-2-deoxy-D-glucuronate. UDP-N-acetyl-alpha-D-glucosamine + 2 NAD+ + H2O <=> UDP-N-acetyl-2-amino-2-deoxy-D-glucuronate + 2 NADH + 2 H+ (R00421, EC 1.1.1.136). Catalysed by UDP-N-acetyl-D-glucosamine/UDP-N-acetyl-D-galactosamine dehydrogenase: Deval_2933.
Step 2: UDP-N-acetyl-2-amino-2-deoxy-D-glucuronate <=> UDP-N-acetyl-D-galactosaminuronic acid (R08706, EC 5.1.3.45). Catalysed by UDP-N-acetylglucosamine/UDP-N-acetyl-alpha-D-glucosaminouronate 4-epimerase: Deval_0289.
Step 3: From the substrate of step 1: UDP-N-acetyl-alpha-D-glucosamine <=> UDP-N-acetyl-D-galactosamine (R00418, EC 5.1.3.7). Catalysed by UDP-N-acetylglucosamine/UDP-N-acetyl-alpha-D-glucosaminouronate 4-epimerase: Deval_0289.
Step 4: UDP-N-acetyl-D-galactosamine <=> UDP-N-acetyl-D-galactosaminuronic acid. UDP-N-acetyl-D-galactosamine + 2 NAD+ + H2O <=> UDP-N-acetyl-D-galactosaminuronic acid + 2 NADH + 2 H+ (R06894, EC 1.1.1.-). Catalysed by UDP-N-acetyl-D-glucosamine/UDP-N-acetyl-D-galactosamine dehydrogenase: Deval_2933.

Reaction sequence 29:
Step 1: Dimethylallyl diphosphate + Isopentenyl diphosphate <=> Geranyl diphosphate. Dimethylallyl diphosphate + Isopentenyl diphosphate <=> Diphosphate + Geranyl diphosphate (R01658, EC 2.5.1.1). Catalysed by geranylgeranyl diphosphate synthase, type II: Deval_1244.
Step 2: Geranyl diphosphate + Isopentenyl diphosphate <=> trans,trans-Farnesyl diphosphate. Geranyl diphosphate + Isopentenyl diphosphate <=> Diphosphate + trans,trans-Farnesyl diphosphate (R02003, EC 2.5.1.10). Catalysed by geranylgeranyl diphosphate synthase, type II: Deval_1244.
Step 3: trans,trans-Farnesyl diphosphate + Isopentenyl diphosphate <=> Geranylgeranyl diphosphate. trans,trans-Farnesyl diphosphate + Isopentenyl diphosphate <=> Diphosphate + Geranylgeranyl diphosphate (R02061, EC 2.5.1.29). Catalysed by geranylgeranyl diphosphate synthase, type II: Deval_1244.

Reaction sequence 30:
Step 1: L-Glutamate <=> L-Glutamyl 5-phosphate. ATP + L-Glutamate <=> ADP + L-Glutamyl 5-phosphate (R00239, EC 2.7.2.11). Catalysed by glutamate 5-kinase: Deval_0859.
Step 2: L-Glutamyl 5-phosphate <=> L-Glutamate 5-semialdehyde. L-Glutamate 5-semialdehyde + Orthophosphate + NADP+ <=> L-Glutamyl 5-phosphate + NADPH + H+ (R03313, EC 1.2.1.41). Catalysed by glutamate-5-semialdehyde dehydrogenase: Deval_1358.
Step 3: L-Glutamate 5-semialdehyde <=> (S)-1-Pyrroline-5-carboxylate. L-Glutamate 5-semialdehyde <=> (S)-1-Pyrroline-5-carboxylate + H2O (R03314). Non-enzymatic.
Step 4: (S)-1-Pyrroline-5-carboxylate <=> L-Proline. L-Proline + NADP+ <=> (S)-1-Pyrroline-5-carboxylate + NADPH + H+ (R01251, EC 1.5.1.2). Catalysed by pyrroline-5-carboxylate reductase: Deval_2162.

Reaction sequence 31:
Step 1: alpha-D-Glucose <=> alpha-D-Glucose 6-phosphate. Reaction R01786 (Deval_0954), as in step 1 of reaction sequence 3.
Step 2: alpha-D-Glucose 6-phosphate <=> D-Glucose 1-phosphate. D-Glucose 1-phosphate <=> alpha-D-Glucose 6-phosphate (R00959, EC 5.4.2.2). Catalysed by phosphoglucomutase: Deval_1859; phosphomannomutase / phosphoglucomutase: Deval_0629.
Step 3: D-Glucose 1-phosphate <=> UDP-glucose. UTP + D-Glucose 1-phosphate <=> Diphosphate + UDP-glucose (R00289, EC 2.7.7.9). Catalysed by UTP--glucose-1-phosphate uridylyltransferase: Deval_1182, Deval_2152.

Reaction sequence 32:
Step 1: Phosphatidate <=> CDP-diacylglycerol. CTP + Phosphatidate <=> Diphosphate + CDP-diacylglycerol (R01799, EC 2.7.7.41). Catalysed by phosphatidate cytidylyltransferase: Deval_0799.
Step 2: CDP-diacylglycerol <=> Phosphatidylserine. CDP-diacylglycerol + L-Serine <=> CMP + Phosphatidylserine (R01800, EC 2.7.8.8). Catalysed by CDP-diacylglycerol---serine O-phosphatidyltransferase: Deval_2752.
Step 3: Phosphatidylserine <=> Phosphatidylethanolamine. Phosphatidylserine <=> Phosphatidylethanolamine + CO2 (R02055, EC 4.1.1.65). Catalysed by phosphatidylserine decarboxylase: Deval_2751.

Reaction sequence 33:
Step 1: Carbamoyl phosphate + L-Ornithine <=> L-Citrulline. Carbamoyl phosphate + L-Ornithine <=> Orthophosphate + L-Citrulline (R01398, EC 2.1.3.3). Catalysed by ornithine carbamoyltransferase: Deval_1013.
Step 2: L-Citrulline + L-Aspartate <=> N-(L-Arginino)succinate. ATP + L-Citrulline + L-Aspartate <=> AMP + Diphosphate + N-(L-Arginino)succinate (R01954, EC 6.3.4.5). Catalysed by argininosuccinate synthase: Deval_1012.
Step 3: N-(L-Arginino)succinate <=> L-Arginine + Fumarate. N-(L-Arginino)succinate <=> Fumarate + L-Arginine (R01086, EC 4.3.2.1). Catalysed by argininosuccinate lyase: Deval_1011.

Reaction sequence 34:
Step 1: Siroheme <=> 12,18-Didecarboxysiroheme. Siroheme <=> 12,18-Didecarboxysiroheme + 2 CO2 (R12000, EC 4.1.1.111). Catalysed by siroheme decarboxylase: Deval_0784, Deval_2924.
Step 2: 12,18-Didecarboxysiroheme <=> Fe-coproporphyrin III (R12001). Catalysed by Fe-coproporphyrin III synthase: Deval_0787.
Step 3: Fe-coproporphyrin III <=> Heme. Fe-coproporphyrin III + 2 S-Adenosyl-L-methionine <=> Heme + 2 CO2 + 2 5'-Deoxyadenosine + 2 L-Methionine (R12002, EC 1.3.98.6). Catalysed by AdoMet-dependent heme synthase: Deval_0785.

Reaction sequence 35:
Step 1: L-Serine <=> O-Acetyl-L-serine. L-Serine + Acetyl-CoA <=> O-Acetyl-L-serine + CoA (R00586, EC 2.3.1.30). Catalysed by serine O-acetyltransferase: Deval_0608.
Step 2: O-Acetyl-L-serine + Hydrogen sulfide <=> L-Cysteine. O-Acetyl-L-serine + Hydrogen sulfide <=> L-Cysteine + Acetate (R00897, EC 2.5.1.47). Catalysed by cysteine synthase: Deval_0609.

Reaction sequence 36:
Step 1: Acetyl-CoA <=> Acetyl phosphate. Acetyl-CoA + Orthophosphate <=> CoA + Acetyl phosphate (R00230, EC 2.3.1.8). Catalysed by phosphate acetyltransferase: Deval_2800.
Step 2: Acetyl phosphate <=> Acetate. ATP + Acetate <=> ADP + Acetyl phosphate (R00315, EC 2.7.2.1). Catalysed by acetate kinase: Deval_2801.

Reaction sequence 37:
Step 1: L-Proline <=> (S)-1-Pyrroline-5-carboxylate. L-Proline + Quinone <=> (S)-1-Pyrroline-5-carboxylate + Hydroquinone (R01253, EC 1.5.5.2). Catalysed by RHH-type transcriptional regulator, proline utilization regulon repressor / proline dehydrogenase / delta 1-pyrroline-5-carboxylate dehydrogenase: Deval_3067.
Step 2: (S)-1-Pyrroline-5-carboxylate <=> L-Glutamate 5-semialdehyde. L-Glutamate 5-semialdehyde <=> (S)-1-Pyrroline-5-carboxylate + H2O (R03314). Non-enzymatic.
Step 3: L-Glutamate 5-semialdehyde <=> L-Glutamate. L-Glutamate 5-semialdehyde + NADP+ + H2O <=> L-Glutamate + NADPH + H+ (R13148, EC 1.2.1.88). Catalysed by RHH-type transcriptional regulator, proline utilization regulon repressor / proline dehydrogenase / delta 1-pyrroline-5-carboxylate dehydrogenase: Deval_3067.

Reaction sequence 38:
Step 1: UDP-glucose <=> UDP-glucuronate. UDP-glucose + H2O + 2 NAD+ <=> UDP-glucuronate + 2 NADH + 2 H+ (R00286, EC 1.1.1.22). Catalysed by UDPglucose 6-dehydrogenase: Deval_1400.
Step 2: UDP-glucuronate <=> UDP-D-galacturonate (R01385, EC 5.1.3.6). Catalysed by UDP-glucuronate 4-epimerase: Deval_3097.

Reaction sequence 39 (genes listed for only part of it):
Step 1: Acetyl-CoA + Oxaloacetate <=> Citrate. Reaction R00351 (Deval_0360), as in step 1 of reaction sequence 7.
Step 2: Citrate <=> Isocitrate. Reaction R01325 (Deval_0982), as in step 2 of reaction sequence 7. Then: Reaction R01900 (Deval_0982), as in step 2 of reaction sequence 7. Alternatively: Reaction R01324 (Deval_0982), as in step 2 of reaction sequence 7.
Step 3: Isocitrate <=> 2-Oxoglutarate. Reaction R01899 (Deval_0435), as in step 3 of reaction sequence 7. Then: Reaction R00268 (Deval_0435), as in step 3 of reaction sequence 7. Alternatively: Reaction R00267 (Deval_0435), as in step 3 of reaction sequence 7.
Step 4: 2-Oxoglutarate + Enzyme N6-(lipoyl)lysine => [Dihydrolipoyllysine-residue succinyltransferase] S-succinyldihydrolipoyllysine. Reaction R00621 then R03316 or R01700. No gene is listed for this step.
Step 5: [Dihydrolipoyllysine-residue succinyltransferase] S-succinyldihydrolipoyllysine => Succinyl-CoA + Enzyme N6-(dihydrolipoyl)lysine. Reaction R02570. No gene is listed for this step.
Step 6: Enzyme N6-(dihydrolipoyl)lysine <=> Enzyme N6-(lipoyl)lysine. Reaction R07618 (Deval_1864), as in step 4 of reaction sequence 24.
* Alternative to steps 4-5: 2-Oxoglutarate <=> Succinyl-CoA. 2 Reduced ferredoxin + Succinyl-CoA + CO2 + 2 H+ <=> 2 Oxidized ferredoxin + 2-Oxoglutarate + CoA (R01197, EC 1.2.7.11, 1.2.7.3). Catalysed by 2-oxoglutarate/2-oxoacid ferredoxin oxidoreductase subunit alpha: Deval_1366, Deval_1725, Deval_3090; 2-oxoglutarate/2-oxoacid ferredoxin oxidoreductase subunit beta: Deval_1365, Deval_1724, Deval_3089; 2-oxoglutarate ferredoxin oxidoreductase subunit delta: Deval_1367, Deval_3091; 2-oxoglutarate ferredoxin oxidoreductase subunit gamma: Deval_1364, Deval_3088.
Step 7: Succinyl-CoA <=> Succinate. ATP + Succinate + CoA <=> ADP + Orthophosphate + Succinyl-CoA (R00405, EC 6.2.1.5). Catalysed by succinyl-CoA synthetase alpha subunit: Deval_1986.
Step 8: Succinate <=> Fumarate. Quinone + Succinate <=> Hydroquinone + Fumarate (R02164, EC 1.3.5.1). Catalysed by succinate dehydrogenase flavoprotein subunit: Deval_3017; succinate dehydrogenase iron-sulfur subunit: Deval_2466; succinate dehydrogenase iron-sulfur subunit: Deval_3018; succinate dehydrogenase subunit C: Deval_3016.
Step 9: Fumarate <=> (S)-Malate. (S)-Malate <=> Fumarate + H2O (R01082, EC 4.2.1.2). Catalysed by fumarate hydratase subunit alpha: Deval_3019; fumarate hydratase subunit beta: Deval_3020; fumarate hydratase, class II: Deval_0108.
Step 10: (S)-Malate <=> Oxaloacetate. Reaction R00342 or R00361. No gene is listed for this step.

Reaction sequence 40 (genes listed for only part of it):
Step 1: Uroporphyrinogen III <=> Precorrin 2. 2 S-Adenosyl-L-methionine + Uroporphyrinogen III <=> 2 S-Adenosyl-L-homocysteine + Precorrin 2 (R03194, EC 2.1.1.107). Catalysed by uroporphyrinogen III methyltransferase / synthase: Deval_0675.
Step 2: Precorrin 2 <=> Sirohydrochlorin. Precorrin 2 + NAD+ <=> Sirohydrochlorin + NADH + H+ (R03947, EC 1.3.1.76). Catalysed by precorrin-2 dehydrogenase: Deval_1828.
Step 3: Sirohydrochlorin <=> Cobalt-sirohydrochlorin. Sirohydrochlorin + Cobalt ion <=> Cobalt-sirohydrochlorin + 2 H+ (R05807, EC 4.99.1.3). Catalysed by sirohydrochlorin cobaltochelatase: Deval_0595, Deval_1260.
Step 4: Cobalt-sirohydrochlorin <=> Cobalt-factor III. Cobalt-sirohydrochlorin + S-Adenosyl-L-methionine <=> Cobalt-factor III + S-Adenosyl-L-homocysteine (R05808, EC 2.1.1.151). Catalysed by precorrin-2/cobalt-factor-2 C20-methyltransferase: Deval_0591.
Step 5: Cobalt-factor III <=> Cobalt-precorrin 4. S-Adenosyl-L-methionine + Cobalt-factor III + Reduced acceptor <=> S-Adenosyl-L-homocysteine + Cobalt-precorrin 4 + Acceptor (R11580, EC 2.1.1.272). Catalysed by precorrin-3B C17-methyltransferase / cobalt-factor III methyltransferase: Deval_2927.
Step 6: Cobalt-precorrin 4 <=> Cobalt-precorrin 5A. Cobalt-precorrin 4 + S-Adenosyl-L-methionine <=> Cobalt-precorrin 5A + S-Adenosyl-L-homocysteine (R05810, EC 2.1.1.271). Catalysed by precorrin-4/cobalt-precorrin-4 C11-methyltransferase: Deval_2538.
Step 7: Cobalt-precorrin 5A <=> Cobalt-precorrin 5B. Cobalt-precorrin 5A + H2O <=> Cobalt-precorrin 5B + Acetaldehyde (R07772, EC 3.7.1.12). Catalysed by cobalt-precorrin 5A hydrolase: Deval_2926.
Step 8: Cobalt-precorrin 5B <=> Cobalt-precorrin 6. Cobalt-precorrin 5B + S-Adenosyl-L-methionine <=> Cobalt-precorrin 6 + S-Adenosyl-L-homocysteine (R07773, EC 2.1.1.195). Catalysed by cobalt-precorrin-5B (C1)-methyltransferase: Deval_2541.
Step 9: Cobalt-precorrin 6 <=> Cobalt-dihydro-precorrin 6. Reaction R05812. No gene is listed for this step.
Step 10: Cobalt-dihydro-precorrin 6 <=> Cobalt-precorrin 7. Cobalt-dihydro-precorrin 6 + S-Adenosyl-L-methionine <=> Cobalt-precorrin 7 + S-Adenosyl-L-homocysteine + CO2 (R07774, EC 2.1.1.196). Catalysed by precorrin-6B C5,15-methyltransferase / cobalt-precorrin-6B C5,C15-methyltransferase: Deval_2539.
Step 11: Cobalt-precorrin 7 <=> Cobalt-precorrin 8. Cobalt-precorrin 7 + S-Adenosyl-L-methionine <=> Cobalt-precorrin 8 + S-Adenosyl-L-homocysteine (R07775, EC 2.1.1.289). Catalysed by precorrin-6B C5,15-methyltransferase / cobalt-precorrin-6B C5,C15-methyltransferase: Deval_2539.
Step 12: Cobalt-precorrin 8 <=> Cobyrinate (R05814, EC 5.4.99.60). Catalysed by precorrin-8X/cobalt-precorrin-8 methylmutase: Deval_2851.
Step 13: Cobyrinate <=> Cob(II)yrinate a,c diamide. Cobyrinate + 2 L-Glutamine + 2 ATP + 2 H2O <=> Cob(II)yrinate a,c diamide + 2 L-Glutamate + 2 ADP + 2 Orthophosphate (R05815, EC 6.3.5.11). Catalysed by cobyrinic acid a,c-diamide synthase: Deval_0367, Deval_2850.

Reaction sequence 41:
Step 1: 5-Phospho-alpha-D-ribose 1-diphosphate + L-Glutamine <=> 5-Phosphoribosylamine. 5-Phosphoribosylamine + Diphosphate + L-Glutamate <=> L-Glutamine + 5-Phospho-alpha-D-ribose 1-diphosphate + H2O (R01072, EC 2.4.2.14). Catalysed by amidophosphoribosyltransferase: Deval_0186.
Step 2: 5-Phosphoribosylamine <=> 5'-Phosphoribosylglycinamide. ATP + 5-Phosphoribosylamine + Glycine <=> ADP + Orthophosphate + 5'-Phosphoribosylglycinamide (R04144, EC 6.3.4.13). Catalysed by phosphoribosylamine---glycine ligase: Deval_0446.
Step 3: 5'-Phosphoribosylglycinamide <=> 5'-Phosphoribosyl-N-formylglycinamide. 10-Formyltetrahydrofolate + 5'-Phosphoribosylglycinamide <=> Tetrahydrofolate + 5'-Phosphoribosyl-N-formylglycinamide (R04325, EC 2.1.2.2). Catalysed by phosphoribosylglycinamide formyltransferase 1: Deval_0677. Alternatively: Formate + ATP + 5'-Phosphoribosylglycinamide <=> ADP + Orthophosphate + 5'-Phosphoribosyl-N-formylglycinamide (R06974, EC 6.3.1.21). Catalysed by phosphoribosylglycinamide formyltransferase 2: Deval_0665.
Step 4: 5'-Phosphoribosyl-N-formylglycinamide <=> 2-(Formamido)-N1-(5'-phosphoribosyl)acetamidine. ATP + 5'-Phosphoribosyl-N-formylglycinamide + L-Glutamine + H2O <=> ADP + Orthophosphate + 2-(Formamido)-N1-(5'-phosphoribosyl)acetamidine + L-Glutamate (R04463, EC 6.3.5.3). Catalysed by phosphoribosylformylglycinamidine synthase subunit PurQ / glutaminase: Deval_1671; phosphoribosylformylglycinamidine synthase subunit PurSL: Deval_2938.
Step 5: 2-(Formamido)-N1-(5'-phosphoribosyl)acetamidine <=> Aminoimidazole ribotide. ATP + 2-(Formamido)-N1-(5'-phosphoribosyl)acetamidine <=> ADP + Orthophosphate + Aminoimidazole ribotide (R04208, EC 6.3.3.1). Catalysed by phosphoribosylformylglycinamidine cyclo-ligase: Deval_1879.

This pathway is Metabolic pathways - Nitratidesulfovibrio vulgaris RCH1.
KEGG pathway dvg01100
